Transport in Cellulosilyticum lentocellum
Subsystem of 29360.0 (lanl/friendlyNets), a genome-scale metabolic model of Cellulosilyticum lentocellum. It holds 124 reactions and 155 genes.
The model file names no subsystems; reactions are grouped by the subsystem or pathway that their identifiers have in BiGG, VMH, KEGG or MetaCyc, so a group may be only a fragment of its pathway.

- L-methionine R-oxide [extracellular space] + H2O [cytosol] + ATP [cytosol] => L-methionine R-oxide [cytosol] + ADP [cytosol] + Phosphate [cytosol] + H+ [cytosol]. L-methionine R-oxide transport via ABC system, encoded by (ADZ83314.1 or ADZ85839.1 or ADZ82125.1) and (ADZ85838.1 or ADZ82126.1 or ADZ83315.1).
- Pb [cytosol] + H2O [cytosol] + ATP [cytosol] => Pb [extracellular space] + ADP [cytosol] + Phosphate [cytosol] + H+ [cytosol]. Lead (Pb+2) ABC transporter, encoded by ADZ85355.1 or ADZ82931.1 or ADZ85623.1 or ADZ84056.1 or ADZ84184.1.
- Xylose [extracellular space] + H2O [cytosol] + ATP [cytosol] => Xylose [cytosol] + ADP [cytosol] + Phosphate [cytosol] + H+ [cytosol]. D-xylose transport via ABC system, encoded by ADZ82310.1 or ADZ83068.1 or ADZ84291.1 or ADZ82309.1.
- L-alanylglycine [extracellular space] + H2O [cytosol] + ATP [cytosol] => L-alanylglycine [cytosol] + ADP [cytosol] + Phosphate [cytosol] + H+ [cytosol]. oligopeptide-transporting ATPase (EC 3.6.3.23, 3.A.1.5.-), encoded by ADZ83028.1 or ADZ83779.1.
- ala-L-Thr-L [extracellular space] + H2O [cytosol] + ATP [cytosol] => ala-L-Thr-L [cytosol] + ADP [cytosol] + Phosphate [cytosol] + H+ [cytosol]. Dipeptide transport via ABC system (ala-thr) (EC 3.A.1.5.-), encoded by ADZ83028.1 or ADZ83779.1.
- ala-L-glu-L [extracellular space] + H2O [cytosol] + ATP [cytosol] => ala-L-glu-L [cytosol] + ADP [cytosol] + Phosphate [cytosol] + H+ [cytosol]. Dipeptide transport via ABC system (ala-glu) (EC 3.A.1.5.-), encoded by ADZ83028.1 or ADZ83779.1.
- Salicin [extracellular space] + Phosphoenolpyruvate [cytosol] <=> Salicin-6P [cytosol] + Pyruvate [cytosol]. salicin transport via PEP:Pyr PTS, encoded by ADZ84676.1 and ADZ84677.1.
- GLUM [extracellular space] + Phosphoenolpyruvate [cytosol] <=> D-Glucosamine phosphate [cytosol] + Pyruvate [cytosol]. D-glucosamine transport via PEP:Pyr PTS, encoded by ADZ84676.1 and ADZ84677.1.
- D-Fructose [extracellular space] + Phosphoenolpyruvate [cytosol] <=> D-fructose-1-phosphate [cytosol] + Pyruvate [cytosol]. D-fructose transport via PEP:Pyr PTS, encoded by ADZ85524.1 or ADZ85524.1 or (ADZ84676.1 and ADZ84677.1) or ADZ85524.1.
- D-Mannitol [extracellular space] + Phosphoenolpyruvate [cytosol] <=> D-mannitol-1-phosphate [cytosol] + Pyruvate [cytosol]. mannitol transport via PEP:Pyr PTS, encoded by ADZ84676.1 and ADZ84677.1.
- Maltose [extracellular space] + Phosphoenolpyruvate [cytosol] <=> maltose-6-phosphate [cytosol] + Pyruvate [cytosol]. maltose transport via PEP:Pyr PTS, encoded by (ADZ84676.1 and ADZ84677.1) or ADZ82498.1 or ADZ82498.1.
- Sucrose [extracellular space] + Phosphoenolpyruvate [cytosol] <=> 6-Phosphosucrose [cytosol] + Pyruvate [cytosol]. sucrose transport via PEP:Pyr PTS, encoded by ADZ81803.1 or ADZ81803.1 or (ADZ84676.1 and ADZ84677.1) or ADZ81803.1.
- Dulcose [extracellular space] + Phosphoenolpyruvate [cytosol] <=> Galactitol 1-phosphate [cytosol] + Pyruvate [cytosol]. Galactitol transport via PEP:Pyr PTS, encoded by ADZ84676.1 and ADZ84677.1.
- N-Acetyl-D-glucosamine [extracellular space] + Phosphoenolpyruvate [cytosol] <=> Pyruvate [cytosol] + N-Acetyl-D-glucosamine 6-phosphate [cytosol]. N-Acetyl-D-glucosamine transport via PEP:Pyr PTS, encoded by ADZ84676.1 and ADZ84677.1.
- Ursin [extracellular space] + Phosphoenolpyruvate [cytosol] <=> Arbutin-6P [cytosol] + Pyruvate [cytosol]. arbutin transport via PEP:Pyr PTS, encoded by ADZ84676.1 and ADZ84677.1.
- Sorbitol [extracellular space] + Phosphoenolpyruvate [cytosol] <=> Sorbitol 6-phosphate [cytosol] + Pyruvate [cytosol]. D-sorbitol transport via PEP:Pyr PTS (periplasm), encoded by ADZ84676.1 and ADZ84677.1.
- D-Mannose [extracellular space] + Phosphoenolpyruvate [cytosol] <=> D-mannose-6-phosphate [cytosol] + Pyruvate [cytosol]. D-mannose transport via PEP:Pyr PTS, encoded by ADZ84676.1 and ADZ84677.1.
- D-Glucose [extracellular space] + Phosphoenolpyruvate [cytosol] <=> Pyruvate [cytosol] + D-glucose-6-phosphate [cytosol]. D-glucose transport via PEP:Pyr PTS, encoded by (ADZ84676.1 and ADZ84677.1) or ADZ82498.1 or ADZ82498.1 or ADZ84619.1.
- TRHL [extracellular space] + Phosphoenolpyruvate [cytosol] <=> Pyruvate [cytosol] + Trehalose 6-phosphate [cytosol]. trehalose transport via PEP:Pyr PTS, encoded by ADZ85138.1 or (ADZ84676.1 and ADZ84677.1) or ADZ85138.1.
- L-Proline [extracellular space] + Na+ [extracellular space] <=> L-Proline [cytosol] + Na+ [cytosol]. Na+/Proline-L symporter, encoded by ADZ85804.1.
- Cd2+ [cytosol] + H2O [cytosol] + ATP [cytosol] => Cd2+ [extracellular space] + ADP [cytosol] + Phosphate [cytosol] + H+ [cytosol]. Cadmium-translocating P-type ATPase (EC 3.6.3.3, 3.6.3.46, 3.A.3.-.-), encoded by ADZ85355.1 or ADZ82931.1 or ADZ85623.1 or ADZ84056.1 or ADZ84184.1.
- Cbl [extracellular space] + H2O [cytosol] + ATP [cytosol] => Cbl [cytosol] + ADP [cytosol] + Phosphate [cytosol] + H+ [cytosol]. Cob(1)alamin transport via ABC system (periplasm) (EC 3.6.3.33), encoded by ADZ81919.1 or (ADZ82395.1 and ADZ82394.1) or ADZ81918.1 or ADZ82393.1 or ADZ81920.1 or ADZ82118.1.
- L-Lysine [extracellular space] + H+ [extracellular space] + Cadaverine [cytosol] <=> L-Lysine [cytosol] + Cadaverine [extracellular space] + H+ [cytosol]. Lysine/Cadaverine antiporter (periplasm), encoded by ADZ83710.1.
- Glycerol-3-phosphate [extracellular space] + H2O [cytosol] + ATP [cytosol] => ADP [cytosol] + Phosphate [cytosol] + H+ [cytosol] + Glycerol-3-phosphate [cytosol]. ATP phosphohydrolase (glycerol-3-phosphate-importing) (EC 3.6.3.20, 7.6.2.j), encoded by ADZ81931.1 or ADZ81930.1 or ADZ81998.1 or ADZ81932.1.
- L-Glutamate [extracellular space] + Na+ [extracellular space] <=> L-Glutamate [cytosol] + Na+ [cytosol]. Na+/glutamate symport, encoded by ADZ81914.1 or ADZ85783.1 or ADZ83700.1.
- L-Glutamate [extracellular space] + H+ [extracellular space] <=> L-Glutamate [cytosol] + H+ [cytosol]. GLUt2, encoded by ADZ83700.1.
- Ca2+ [cytosol] + H+ [extracellular space] <=> Ca2+ [extracellular space] + H+ [cytosol]. calcium transport in/out via proton antiporter (EC 2.A.19.-.-), encoded by ADZ83827.1 or ADZ84354.1.
- L-Leucine [extracellular space] + H2O [cytosol] + ATP [cytosol] => L-Leucine [cytosol] + ADP [cytosol] + Phosphate [cytosol] + H+ [cytosol]. nonpolar-amino-acid-transporting ATPase (EC 3.6.3.22), encoded by ADZ82206.1 or ADZ82648.1 or ADZ82647.1 or ADZ82205.1 or ADZ82209.1 or ADZ82651.1 or ADZ82207.1 or ADZ82649.1 or ADZ82208.1 or ADZ82650.1.
- chromate [cytosol] + H+ [extracellular space] <=> chromate [extracellular space] + H+ [cytosol]. chromate transport out via proton antiport (EC 2.A.51.-.-), encoded by ADZ84383.1 or ADZ84382.1.
- Cys-Gly [extracellular space] + H2O [cytosol] + ATP [cytosol] => Cys-Gly [cytosol] + ADP [cytosol] + Phosphate [cytosol] + H+ [cytosol]. oligopeptide-transporting ATPase (EC 3.6.3.23, 3.A.1.5.-), encoded by ADZ85466.1 or ADZ83028.1 or ADZ83779.1 or ADZ85467.1 or ADZ83027.1 or ADZ85465.1.
- NH3 [extracellular space] <=> NH3 [cytosol]. Ammonia transport via diffusion, encoded by ADZ82587.1 or ADZ85384.1 or ADZ83252.1.
- L-Arginine [extracellular space] + Ornithine [cytosol] <=> Ornithine [extracellular space] + L-Arginine [cytosol]. arginine/ornithine antiporter (periplasm), encoded by ADZ83100.1.
- Ni2+ [extracellular space] + H2O [cytosol] + ATP [cytosol] => Ni2+ [cytosol] + ADP [cytosol] + Phosphate [cytosol] + H+ [cytosol]. nickel transport via ABC system (EC 3.6.3.24, 7.2.2.i), encoded by ADZ83026.1.
- hexanesulfonate [extracellular space] + H2O [cytosol] + ATP [cytosol] => hexanesulfonate [cytosol] + ADP [cytosol] + Phosphate [cytosol] + H+ [cytosol]. hexanesulfonate transport via ABC system, encoded by ADZ85713.1 and (ADZ85714.1 or ADZ83125.1) and ADZ85715.1.
- K+ [extracellular space] + H+ [extracellular space] <=> K+ [cytosol] + H+ [cytosol]. potassium irreversible transport via proton symporter (EC 2.A.37.-.-), encoded by ADZ81973.1 or ADZ81974.1.
- Gly-Met [extracellular space] + H2O [cytosol] + ATP [cytosol] => Gly-Met [cytosol] + ADP [cytosol] + Phosphate [cytosol] + H+ [cytosol]. oligopeptide-transporting ATPase (EC 3.6.3.23, 3.A.1.5.-), encoded by ADZ83028.1 or ADZ83779.1.
- Phosphate [extracellular space] + H2O [cytosol] + ATP [cytosol] => ADP [cytosol] + 2 Phosphate [cytosol] + H+ [cytosol]. phosphate-transporting ATPase (EC 3.6.3.27, 3.A.1.7.-, 7.3.2.1), encoded by ADZ82869.1 or ADZ83000.1 or ADZ81815.1 or ADZ85643.1 or ADZ85725.1 or ADZ85114.1 or ADZ83011.1 or ADZ81822.1 or ADZ81949.1 or ADZ82868.1 or ADZ82867.1 or ADZ82865.1 or ADZ82866.1.
- L-Methionine [extracellular space] + H2O [cytosol] + ATP [cytosol] => L-Methionine [cytosol] + ADP [cytosol] + Phosphate [cytosol] + H+ [cytosol]. nonpolar-amino-acid-transporting ATPase (EC 3.6.3.22), encoded by ADZ85840.1 or ADZ85814.1 or ADZ82124.1 or ADZ83313.1 or ((ADZ83314.1 or ADZ85839.1 or ADZ82125.1) and (ADZ85838.1 or ADZ82126.1 or ADZ83315.1)).
- Zn2+ [extracellular space] + H2O [cytosol] + ATP [cytosol] => Zn2+ [cytosol] + ADP [cytosol] + Phosphate [cytosol] + H+ [cytosol]. zinc transport via ABC system (EC 3.A.1.15.-, 7.2.2.s), encoded by ADZ84944.1 or ADZ84945.1 or ADZ84943.1.
- ala-L-asp-L [extracellular space] + H2O [cytosol] + ATP [cytosol] => ala-L-asp-L [cytosol] + ADP [cytosol] + Phosphate [cytosol] + H+ [cytosol]. oligopeptide-transporting ATPase (EC 3.6.3.23, 3.A.1.5.-), encoded by ADZ83028.1 or ADZ83779.1.
- Melibiose [extracellular space] + H+ [extracellular space] <=> Melibiose [cytosol] + H+ [cytosol]. melibiose transport in via symport, encoded by ADZ85016.1.
- ethanesulfonate [extracellular space] + H2O [cytosol] + ATP [cytosol] => ethanesulfonate [cytosol] + ADP [cytosol] + Phosphate [cytosol] + H+ [cytosol]. ethanesulfonate transport via ABC system, encoded by ADZ85713.1 and (ADZ85714.1 or ADZ83125.1) and ADZ85715.1.
- Taurine [extracellular space] + H2O [cytosol] + ATP [cytosol] => Taurine [cytosol] + ADP [cytosol] + Phosphate [cytosol] + H+ [cytosol]. ATP phosphohydrolase (taurine-importing) (EC 3.6.3.36, 3.A.1.17.-), encoded by ADZ85713.1 and (ADZ85714.1 or ADZ83125.1) and ADZ85715.1.
- Gly-Phe [extracellular space] + H2O [cytosol] + ATP [cytosol] => ADP [cytosol] + Phosphate [cytosol] + H+ [cytosol] + Gly-Phe [cytosol]. Gly-Phe ABC transporters (EC 3.A.1.5.-), encoded by ADZ83028.1 or ADZ83779.1.
- Spermidine [extracellular space] + H2O [cytosol] + ATP [cytosol] => ADP [cytosol] + Phosphate [cytosol] + H+ [cytosol] + Spermidine [cytosol]. spermidine transport via ABC system (EC 3.6.3.31), encoded by ADZ84632.1 or ADZ84629.1 or ADZ82132.1 or ADZ84631.1 or ADZ84630.1.
- Ferrichrome [extracellular space] + H2O [cytosol] + ATP [cytosol] => Ferrichrome [cytosol] + ADP [cytosol] + Phosphate [cytosol] + H+ [cytosol]. ferrichrome transport via ABC system, encoded by ADZ82894.1.
- D-Methionine [extracellular space] + H2O [cytosol] + ATP [cytosol] => D-Methionine [cytosol] + ADP [cytosol] + Phosphate [cytosol] + H+ [cytosol]. D-methionine transport via ABC system (EC 7.4.2.j), encoded by (ADZ83314.1 or ADZ85839.1 or ADZ82125.1) and (ADZ85838.1 or ADZ82126.1 or ADZ83315.1).
- L-Aspartate [extracellular space] + H+ [extracellular space] <=> L-Aspartate [cytosol] + H+ [cytosol]. Aspartate-H+ symport, encoded by ADZ83700.1.
- Gly-Cys [extracellular space] + H2O [cytosol] + ATP [cytosol] => ADP [cytosol] + Phosphate [cytosol] + H+ [cytosol] + Gly-Cys [cytosol]. Gly-Cys ABC transporters (EC 3.A.1.5.-), encoded by ADZ83028.1 or ADZ83779.1 or ADZ85464.1 or ADZ83175.1 or ADZ83176.1 or ADZ83029.1 or ADZ85463.1.
- Putrescine [extracellular space] + H2O [cytosol] + ATP [cytosol] => Putrescine [cytosol] + ADP [cytosol] + Phosphate [cytosol] + H+ [cytosol]. putrescine transport via ABC system (EC 3.6.3.31), encoded by ADZ84632.1 or ADZ84629.1 or ADZ82132.1 or ADZ84631.1 or ADZ84630.1.
- XAN [extracellular space] + H+ [extracellular space] <=> XAN [cytosol] + H+ [cytosol]. Xanthine ion-coupled transport (EC 2.A.40.-.-), encoded by ADZ84911.1.
- Gly-Gln [extracellular space] + H2O [cytosol] + ATP [cytosol] => ADP [cytosol] + Phosphate [cytosol] + H+ [cytosol] + Gly-Gln [cytosol]. oligopeptide-transporting ATPase (EC 3.6.3.23, 3.A.1.5.-), encoded by ADZ83028.1 or ADZ83779.1.
- Riboflavin [extracellular space] + H+ [extracellular space] <=> H+ [cytosol] + Riboflavin [cytosol]. riboflavin transport in via proton symport, encoded by ADZ83342.1.
- L-Arabinose [extracellular space] + H2O [cytosol] + ATP [cytosol] => ADP [cytosol] + Phosphate [cytosol] + H+ [cytosol] + L-Arabinose [cytosol]. L-arabinose transport via ABC system, encoded by ADZ81962.1.
- Amylotriose [extracellular space] + H2O [cytosol] + ATP [cytosol] => Amylotriose [cytosol] + ADP [cytosol] + Phosphate [cytosol] + H+ [cytosol]. ATP phosphohydrolase (disaccharide-importing) (EC 3.6.3.18), encoded by (ADZ83651.1 or ADZ84671.1 or ADZ82046.1) and ADZ85662.1 and (ADZ82048.1 or ADZ83650.1).
- Vitamin B12r [extracellular space] + H2O [cytosol] + ATP [cytosol] => Vitamin B12r [cytosol] + ADP [cytosol] + Phosphate [cytosol] + H+ [cytosol]. ATP phosphohydrolase (vitamin B12-importing) (EC 3.6.3.33), encoded by ADZ82395.1 and ADZ82394.1.
- Cytosine [extracellular space] + H+ [extracellular space] <=> H+ [cytosol] + Cytosine [cytosol]. cytosine transport in via proton symport, encoded by ADZ83017.1.
- Fe2+ [cytosol] <=> Fe2+ [extracellular space]. iron (II) transport via diffusion (extracellular to periplasm), encoded by ADZ84949.1 or ADZ85037.1 or ADZ84419.1.
- H2O [cytosol] + ATP [cytosol] + Maltose [extracellular space] => ADP [cytosol] + Phosphate [cytosol] + H+ [cytosol] + Maltose [cytosol]. Maltose-ABC transport (EC 3.6.3.18, 3.6.3.19, 3.A.1.1.-), encoded by ADZ83649.1 or ADZ84670.1 or ADZ81962.1 or ADZ82742.1 or ADZ83765.1 or ADZ85520.1 or ADZ85003.1 or ADZ82952.1 or ADZ82262.1 or ADZ81999.1 or ADZ82047.1 or ADZ82263.1 or ADZ83766.1 or ADZ85519.1 or ADZ85661.1 or ADZ82000.1 or ADZ81964.1 or ADZ82953.1 or ADZ82743.1 or ADZ85002.1 or ((ADZ83651.1 or ADZ84671.1 or ADZ82046.1) and ADZ85662.1 and (ADZ82048.1 or ADZ83650.1)) or ADZ84669.1 or ADZ82425.1 or ADZ82423.1.
- Isethionate [extracellular space] + H2O [cytosol] + ATP [cytosol] => Isethionate [cytosol] + ADP [cytosol] + Phosphate [cytosol] + H+ [cytosol]. Isethionate transport via ABC system, encoded by ADZ85713.1 and (ADZ85714.1 or ADZ83125.1) and ADZ85715.1.
- butanesulfonate [extracellular space] + H2O [cytosol] + ATP [cytosol] => butanesulfonate [cytosol] + ADP [cytosol] + Phosphate [cytosol] + H+ [cytosol]. butanesulfonate transport via ABC system, encoded by ADZ85713.1 and (ADZ85714.1 or ADZ83125.1) and ADZ85715.1.
- Formate [extracellular space] + H+ [extracellular space] <=> Formate [cytosol] + H+ [cytosol]. formate transport in via proton symport, encoded by ADZ83886.1.
- Gly-Tyr [extracellular space] + H2O [cytosol] + ATP [cytosol] => ADP [cytosol] + Phosphate [cytosol] + H+ [cytosol] + Gly-Tyr [cytosol]. Gly-Try ABC transporters (EC 3.A.1.5.-), encoded by ADZ83028.1 or ADZ83779.1.
- Sulfate [extracellular space] + H2O [cytosol] + ATP [cytosol] => ADP [cytosol] + Phosphate [cytosol] + Sulfate [cytosol] + H+ [cytosol]. sulfate-transporting ATPase (EC 3.6.3.25), encoded by ADZ81807.1 and ADZ81808.1 and ADZ81809.1 and ADZ81806.1.
- Sulfate [extracellular space] + H+ [extracellular space] <=> Sulfate [cytosol] + H+ [cytosol]. sulfate transport in via proton symport (EC 2.A.53.-.-), encoded by ADZ84055.1 or ADZ83748.1.
- H+ [cytosol] + Na+ [extracellular space] <=> H+ [extracellular space] + Na+ [cytosol]. Proton sodium antiport, encoded by ADZ84932.1 or ADZ84336.1 or ADZ83689.1 or ADZ84932.1 or ADZ84336.1 or ADZ83689.1 or ADZ83827.1 or ADZ84354.1 or ADZ82075.1.
- Co2+ [cytosol] <=> Co2+ [extracellular space]. cobalt (Co+2) transport via diffusion (extracellular to periplasm), encoded by ADZ85344.1 or ADZ82324.1.
- L-Methionine S-oxide [extracellular space] + H2O [cytosol] + ATP [cytosol] => ADP [cytosol] + Phosphate [cytosol] + H+ [cytosol] + L-Methionine S-oxide [cytosol]. L-methionine S-oxide transport via ABC system, encoded by (ADZ83314.1 or ADZ85839.1 or ADZ82125.1) and (ADZ85838.1 or ADZ82126.1 or ADZ83315.1).
- Hg2+ [cytosol] + H2O [cytosol] + ATP [cytosol] => Hg2+ [extracellular space] + ADP [cytosol] + Phosphate [cytosol] + H+ [cytosol]. Mercury (Hg+2) ABC transporter (periplasm), encoded by ADZ85355.1 or ADZ82931.1 or ADZ85623.1 or ADZ84056.1 or ADZ84184.1.
- Ala-Leu [extracellular space] + H2O [cytosol] + ATP [cytosol] => ADP [cytosol] + Phosphate [cytosol] + H+ [cytosol] + Ala-Leu [cytosol]. oligopeptide-transporting ATPase (EC 3.6.3.23, 3.A.1.5.-), encoded by ADZ83028.1 or ADZ83779.1.
- Aminoethanol [extracellular space] + H+ [extracellular space] <=> H+ [cytosol] + Aminoethanol [cytosol]. ethanolamine transport in/out via proton symport (EC 2.A.3.5.-), encoded by ADZ82213.1 or ADZ85757.1.
- L-Cysteate [extracellular space] + H2O [cytosol] + ATP [cytosol] => L-Cysteate [cytosol] + ADP [cytosol] + Phosphate [cytosol] + H+ [cytosol]. cysteate transport via ABC system, encoded by ADZ85713.1 and (ADZ85714.1 or ADZ83125.1) and ADZ85715.1.
- gly-asp-L [extracellular space] + H2O [cytosol] + ATP [cytosol] => ADP [cytosol] + Phosphate [cytosol] + H+ [cytosol] + gly-asp-L [cytosol]. oligopeptide-transporting ATPase (EC 3.6.3.23), encoded by ADZ83028.1 or ADZ83779.1.
- Phosphate [extracellular space] + 3 Na+ [extracellular space] <=> Phosphate [cytosol] + 3 Na+ [cytosol]. phosphate transport in/out via three Na+ symporter (EC 2.A.58.-.-), encoded by ADZ84536.1 or ADZ84537.1.
- MOPS [extracellular space] + H2O [cytosol] + ATP [cytosol] => MOPS [cytosol] + ADP [cytosol] + Phosphate [cytosol] + H+ [cytosol]. MOPS transport via ABC system, encoded by ADZ85713.1 and (ADZ85714.1 or ADZ83125.1) and ADZ85715.1.
- Sulfoacetate [extracellular space] + H2O [cytosol] + ATP [cytosol] => Sulfoacetate [cytosol] + ADP [cytosol] + Phosphate [cytosol] + H+ [cytosol]. sulfoacetate transport via ABC system, encoded by ADZ85713.1 and (ADZ85714.1 or ADZ83125.1) and ADZ85715.1.
- gly-pro-L [extracellular space] + H2O [cytosol] + ATP [cytosol] => ADP [cytosol] + Phosphate [cytosol] + H+ [cytosol] + gly-pro-L [cytosol]. Dipeptide transport via ABC system (gly-pro-L) (EC 3.A.1.5.-), encoded by ADZ83028.1 or ADZ83779.1.
- H2S2O3 [extracellular space] + H2O [cytosol] + ATP [cytosol] => ADP [cytosol] + Phosphate [cytosol] + H+ [cytosol] + H2S2O3 [cytosol]. thiosulfate transport via ABC system (EC 3.6.3.25, 7.3.2.d), encoded by ADZ81806.1 or ADZ81809.1.
- Maltohexaose [extracellular space] + H2O [cytosol] + ATP [cytosol] => ADP [cytosol] + Phosphate [cytosol] + H+ [cytosol] + Maltohexaose [cytosol]. maltohexaose transport via ABC system (periplasm), encoded by ADZ82048.1 or ADZ83650.1 or ADZ85662.1 or ADZ83651.1 or ADZ84671.1 or ADZ82046.1.
- Gly-Leu [extracellular space] + H2O [cytosol] + ATP [cytosol] => ADP [cytosol] + Phosphate [cytosol] + H+ [cytosol] + Gly-Leu [cytosol]. Gly-Leu ABC transporters (EC 3.A.1.5.-), encoded by ADZ83028.1 or ADZ83779.1.
- L-Isoleucine [extracellular space] + H2O [cytosol] + ATP [cytosol] => ADP [cytosol] + Phosphate [cytosol] + H+ [cytosol] + L-Isoleucine [cytosol]. nonpolar-amino-acid-transporting ATPase (EC 3.6.3.22), encoded by ADZ82207.1 or ADZ82649.1 or ADZ82208.1 or ADZ82650.1 or ADZ82206.1 or ADZ82648.1 or ADZ82647.1 or ADZ82205.1 or ADZ82209.1 or ADZ82651.1.
- BIOT [extracellular space] + H2O [cytosol] + ATP [cytosol] => ADP [cytosol] + Phosphate [cytosol] + H+ [cytosol] + BIOT [cytosol]. Biotin ABC transporter, encoded by ADZ85891.1.
- Vitamin B12 [extracellular space] + H2O [cytosol] + ATP [cytosol] => Vitamin B12 [cytosol] + ADP [cytosol] + Phosphate [cytosol] + H+ [cytosol]. Vitamin ABC transport, encoded by (ADZ82395.1 and ADZ82394.1) or ADZ81919.1 or ADZ81918.1 or ADZ82393.1 or ADZ81920.1 or ADZ82118.1.
- gly-glu-L [extracellular space] + H2O [cytosol] + ATP [cytosol] => ADP [cytosol] + Phosphate [cytosol] + H+ [cytosol] + gly-glu-L [cytosol]. Dipeptide transport via ABC system (gly-glu), encoded by ADZ83028.1 or ADZ83779.1.
- methanesulfonate [extracellular space] + H2O [cytosol] + ATP [cytosol] => methanesulfonate [cytosol] + ADP [cytosol] + Phosphate [cytosol] + H+ [cytosol]. methanesulfonate transport via ABC system, encoded by ADZ85713.1 and (ADZ85714.1 or ADZ83125.1) and ADZ85715.1.
- Ala-Gln [extracellular space] + H2O [cytosol] + ATP [cytosol] => ADP [cytosol] + Phosphate [cytosol] + H+ [cytosol] + Ala-Gln [cytosol]. oligopeptide-transporting ATPase (EC 3.6.3.23, 3.A.1.5.-), encoded by ADZ83028.1 or ADZ83779.1.
- Uracil [extracellular space] + H+ [extracellular space] <=> H+ [cytosol] + Uracil [cytosol]. Uracil permease (EC 2.A.40.-.-), encoded by ADZ83693.1 or ADZ83693.1.
- met-L-ala-L [extracellular space] + H2O [cytosol] + ATP [cytosol] => ADP [cytosol] + Phosphate [cytosol] + H+ [cytosol] + met-L-ala-L [cytosol]. Dipeptide transport via ABC system (met-ala) (EC 3.A.1.5.-), encoded by ADZ83028.1 or ADZ83779.1.
- L-Valine [extracellular space] + H2O [cytosol] + ATP [cytosol] => ADP [cytosol] + Phosphate [cytosol] + H+ [cytosol] + L-Valine [cytosol]. nonpolar-amino-acid-transporting ATPase (EC 3.6.3.22), encoded by ADZ82207.1 or ADZ82649.1 or ADZ82208.1 or ADZ82650.1 or ADZ82206.1 or ADZ82648.1 or ADZ82647.1 or ADZ82205.1 or ADZ82209.1 or ADZ82651.1.
- gly-asn-L [extracellular space] + H2O [cytosol] + ATP [cytosol] => gly-asn-L [cytosol] + ADP [cytosol] + Phosphate [cytosol] + H+ [cytosol]. Dipeptide transport via ABC system (gly-asn) (EC 3.A.1.5.-), encoded by ADZ83028.1 or ADZ83779.1.
- Ala-His [extracellular space] + H2O [cytosol] + ATP [cytosol] => ADP [cytosol] + Phosphate [cytosol] + H+ [cytosol] + Ala-His [cytosol]. oligopeptide-transporting ATPase (EC 3.6.3.23, 3.A.1.5.-), encoded by ADZ83028.1 or ADZ83779.1.
- H2O [cytosol] + ATP [cytosol] + D-Glucose [extracellular space] => ADP [cytosol] + Phosphate [cytosol] + D-Glucose [cytosol] + H+ [cytosol]. D-Glucose-ABC transport (EC 7.5.2.-), encoded by ADZ81962.1.
- Calomide [extracellular space] + H2O [cytosol] + ATP [cytosol] => ADP [cytosol] + Phosphate [cytosol] + H+ [cytosol] + Calomide [cytosol]. Adenosylcobalamin transport via ABC system (periplasm) (EC 3.6.3.33), encoded by ADZ81918.1 or ADZ82393.1 or ADZ81920.1 or ADZ82118.1 or ADZ81919.1 or ADZ82394.1 or ADZ82395.1.
- Ala-Ala [extracellular space] + H2O [cytosol] + ATP [cytosol] => ADP [cytosol] + Phosphate [cytosol] + H+ [cytosol] + Ala-Ala [cytosol]. D-alanyl-D-alanine (DalaDala) transport via ABC system (periplasm) (EC 3.6.3.23), encoded by ADZ85466.1 or ADZ85467.1 or ADZ83027.1 or ADZ85465.1.
- H2O [cytosol] => H2O [extracellular space]. H2Ot5, no gene assigned.
- H2O [cytosol] + ATP [cytosol] + fe3 [extracellular space] => ADP [cytosol] + Phosphate [cytosol] + H+ [cytosol] + fe3 [cytosol]. ATP phosphohydrolase (ferric-ion-transporting) (EC 3.6.3.30, 7.2.2.e), no gene assigned.
- O2 [extracellular space] <=> O2 [cytosol]. O2 transport via diffusion, no gene assigned.
- CO2 [extracellular space] <=> CO2 [cytosol]. CO2 transporter via diffusion, no gene assigned.
- CoA [extracellular space] => CoA [cytosol]. CoA transporter, no gene assigned.
- GTP [extracellular space] => GTP [cytosol]. GTP transport via diffusion (extracellular to periplasm), no gene assigned.
- 7-8-Diaminononanoate [cytosol] + H+ [cytosol] => H+ [extracellular space] + 7-8-Diaminononanoate [extracellular space]. Transport of 7,8-diaminononanoate, extracellular, no gene assigned.
- H+ [extracellular space] + Deoxyadenosine [extracellular space] => H+ [cytosol] + Deoxyadenosine [cytosol]. Transport of deoxyadenosine, extracellular, no gene assigned.
- NAD [cytosol] + 2.8 H+ [extracellular space] + 2-Demethylmenaquinol 8 [cytosol] => NADH [cytosol] + 3.8 H+ [cytosol] + 2-Demethylmenaquinone 8 [cytosol]. NADH dehydrogenase (demethylmenaquinone-8 & 2.8 protons) (EC 1.6.5.3), no gene assigned.
- H2O [cytosol] + ATP [cytosol] + Heme [extracellular space] => ADP [cytosol] + Phosphate [cytosol] + Heme [cytosol] + H+ [cytosol]. Heme transport via ABC system, no gene assigned.
- H+ [extracellular space] + Thiamin [extracellular space] => H+ [cytosol] + Thiamin [cytosol]. Thiamine transporter, no gene assigned.
- L-Lysine [extracellular space] + H+ [extracellular space] => L-Lysine [cytosol] + H+ [cytosol]. L-lysine transport in via proton symport (periplasm), no gene assigned.
- L-Tryptophan [extracellular space] + H+ [extracellular space] => L-Tryptophan [cytosol] + H+ [cytosol]. L-tryptophan transport in via proton symport (EC 2.A.3.1.-), no gene assigned.
- NADP [extracellular space] => NADP [cytosol]. NADP transporter, no gene assigned.
- Mn2+ [extracellular space] + H+ [extracellular space] => Mn2+ [cytosol] + H+ [cytosol]. manganese transport in via proton symport (EC 2.A.55.-.-), no gene assigned.
- H+ [extracellular space] + 8-Amino-7-oxononanoate [extracellular space] => H+ [cytosol] + 8-Amino-7-oxononanoate [cytosol]. Transport of 8-amino-7-oxononanoate, extracellular, no gene assigned.
- dATP [extracellular space] => dATP [cytosol]. Dinucleoside transport (dATP), no gene assigned.
- H+ [extracellular space] + Folate [extracellular space] => H+ [cytosol] + Folate [cytosol]. folate transport via proton simport, no gene assigned.
- 1,2-Diacyl-sn-glycerol dioctadecanoyl [extracellular space] => 1,2-Diacyl-sn-glycerol dioctadecanoyl [cytosol]. 1,2 diacylglycerol transport via flipping (periplasm to cytoplasm, n-C18:0), no gene assigned.
- H2O [cytosol] + ATP [cytosol] + Sucrose [extracellular space] => ADP [cytosol] + Phosphate [cytosol] + H+ [cytosol] + Sucrose [cytosol]. ATP phosphohydrolase (disaccharide-importing) (EC 3.6.3.18), no gene assigned.
- H2O [cytosol] + ATP [cytosol] + GSH [extracellular space] => ADP [cytosol] + Phosphate [cytosol] + GSH [cytosol] + H+ [cytosol]. Reduced glutathione via ABC system (periplasm) (EC 7.4.2.i), no gene assigned.
- H+ [cytosol] + 2 Cl- [extracellular space] => H+ [extracellular space] + 2 Cl- [cytosol]. Chloride/proton antiport, no gene assigned.
- H+ [cytosol] + fe3 [extracellular space] => H+ [extracellular space] + fe3 [cytosol]. TRANS-RXNBWI-115525, no gene assigned.
- Cu2+ [extracellular space] + H2O [cytosol] + ATP [cytosol] => Cu2+ [cytosol] + ADP [cytosol] + Phosphate [cytosol] + H+ [cytosol]. Copper transport via ABC system, encoded by ADZ85355.1 or ADZ82931.1 or ADZ85623.1 or ADZ84056.1 or ADZ84184.1.
- H2O [cytosol] + ATP [cytosol] + Cu2+ [cytosol] => ADP [cytosol] + Phosphate [cytosol] + Cu2+ [extracellular space] + H+ [cytosol]. Copper-transporting ATPase (EC 3.6.3.-, 3.6.3.4, 3.A.3.-.-), encoded by ADZ85355.1 or ADZ82931.1 or ADZ85623.1 or ADZ84056.1 or ADZ84184.1.
- Mg [cytosol] <=> Mg [extracellular space]. magnesium transport in/out via permease (no H+) (EC 1.A.35.-.-), encoded by ADZ85344.1 or ADZ82324.1.
- H2O [cytosol] + ATP [cytosol] + Mg [extracellular space] => ADP [cytosol] + Phosphate [cytosol] + H+ [cytosol] + Mg [cytosol]. Mg2+-importing ATPase (EC 3.6.3.2, 7.2.2.m), no gene assigned.
- 2 H+ [cytosol] + Mg [extracellular space] => 2 H+ [extracellular space] + Mg [cytosol]. magnesium (Mg+2) transport in/out via proton antiport (periplasm), no gene assigned.
- cytochrome-aa-red [cytosol] + 0.5 O2 [cytosol] + 4 H+ [cytosol] => cytochrome-aa-ox [cytosol] + H2O [cytosol] + 2 H+ [extracellular space]. cytochrome-aa oxidase (2 protons translocated), no gene assigned.
- Menaquinol 8 [cytosol] + cytochrome-aa-ox [cytosol] => 2 H+ [extracellular space] + Menaquinone 8 [cytosol] + cytochrome-aa-red [cytosol]. cytochrome-aa reductase (menaquinol: 2 protons), no gene assigned.